Atrazine degradation in Lactiplantibacillus plantarum
Subsystem of Lactobacillus plantarum strain Nizo3894 (Tjmoutinho/Lactobacillus), a genome-scale metabolic model of Lactiplantibacillus plantarum. It holds 4 reactions and 3 genes.
The model file names no subsystems; reactions are grouped by the subsystem or pathway that their identifiers have in BiGG, VMH, KEGG or MetaCyc, so a group may be only a fragment of its pathway.

- H2O + H+ + Cyromazine <=> NH3 + N-Cyclopropylammeline in the cytosol. rxn04779 (EC 3.5.4.-), encoded by 1590_._223_._peg_._800.
- H2O + H+ + N-Cyclopropylammeline <=> NH3 + N-Cyclopropylammelide in the cytosol. rxn04780 (EC 3.5.4.-), encoded by 1590_._223_._peg_._800.
- H2O + H+ + N-Cyclopropylammelide <=> Cyanuric acid + Cyclopropylamine in the cytosol. rxn04781 (EC 3.5.4.-), encoded by 1590_._223_._peg_._800.
- H2O + Biuret <=> NH3 + Allophanate in the cytosol. biuret amidohydrolase (EC 3.5.1.84), encoded by 1590_._223_._peg_._2544 or 1590_._223_._peg_._693.